28091.9 (emmamglass/PATHGENN): Valine, leucine and isoleucine biosynthesis
Organism: Neisseria weaveri
17 reactions and 11 genes.
The model file names no subsystems; reactions are grouped by the subsystem or pathway that their identifiers have in BiGG, VMH, KEGG or MetaCyc, so a group may be only a fragment of its pathway.
Identifiers like nwe:SAMEA3174300_1478 are KEGG genes, often of other species, which seem to stand in for this genome's matching genes.

- L-Valine + Pyruvate ⇌ 3-Methyl-2-oxobutanoate + L-Alanine in the cytosol. Valine--Pyruvate Aminotransferase (EC 2.6.1.66), encoded by nwe:SAMEA3174300_1478 or lhk:LHK_02491.
- H2O + Acetyl-CoA + 3-Methyl-2-oxobutanoate → 2-Isopropylmalate + CoA + H+ in the cytosol. 2-Isopropylmalate Synthase (EC 2.3.3.13, 4.1.3.12), encoded by nwe:SAMEA3174300_0192.
- 2-Isopropylmalate ⇌ H2O + 2-Isopropylmaleate in the cytosol. Isopropylmalate Isomerase (EC 4.2.1.33), encoded by nwe:SAMEA3174300_0596 or nwe:SAMEA3174300_0599.
- 3-Isopropylmalate ⇌ 2-Isopropylmaleate + H2O in the cytosol. Isopropylmalate Isomerase (EC 4.2.1.33), encoded by nwe:SAMEA3174300_0596 or nwe:SAMEA3174300_0599.
- NADP + 2,3-Dihydroxy-isovalerate ⇌ NADPH + H+ + 2-Oxo-3-hydroxyisovalerate in the cytosol. (R)-2,3-Dihydroxy-3-methylbutanoate:NADP+ oxidoreductase (EC 1.1.1.86), encoded by nwe:SAMEA3174300_1082.
- (2S)-2-hydroxy-2-methyl-3-oxobutanoate ⇌ 2-Oxo-3-hydroxyisovalerate in the cytosol. (S)-2-Acetolactate methylmutase (EC 1.1.1.86, 5.4.99.3), encoded by nwe:SAMEA3174300_1082.
- 2,3-Dihydroxy-3-methylvalerate + NADP ⇌ NADPH + H+ + (R)-3-Hydroxy-3-methyl-2-oxopentanoate in the cytosol. (R)-2,3-Dihydroxy-3-methylpentanoate:NADP+ oxidoreductase (EC 1.1.1.86), encoded by nwe:SAMEA3174300_1082.
- 2-Aceto-2-hydroxybutanoate ⇌ (R)-3-Hydroxy-3-methyl-2-oxopentanoate in the cytosol. (S)-2-Aceto-2-hydroxybutanoate:NADP+ oxidoreductase (isomerizing) (EC 1.1.1.86, 5.4.99.3), encoded by nwe:SAMEA3174300_1082.
- 3-Isopropylmalate + NAD ⇌ 2-isopropyl-3-oxosuccinate + NADH + H+ in the cytosol. (2R,3S)-3-isopropylmalate:NAD+ oxidoreductase (EC 1.1.1.85), encoded by nwe:SAMEA3174300_0595.
- 2 Pyruvate + H+ → CO2 + (2S)-2-hydroxy-2-methyl-3-oxobutanoate in the cytosol. (S)-2-acetolactate pyruvate-lyase (carboxylating) (EC 2.2.1.6, 4.1.3.18), encoded by nwe:SAMEA3174300_1084 or nwe:SAMEA3174300_1083 or rub:GBA63_11955.
- (2S)-2-hydroxy-2-methyl-3-oxobutanoate + NADPH + H+ ⇌ (2R)-2,3-dihydroxy-3-methylbutanoate + NADP in the cytosol. (R)-2,3-Dihydroxy-3-methylbutanoate:NADP+ oxidoreductase (isomerizing) (EC 1.1.1.86), encoded by nwe:SAMEA3174300_1082.
- (2R)-2,3-dihydroxy-3-methylbutanoate → H2O + 3-Methyl-2-oxobutanoate in the cytosol. (R)-2,3-Dihydroxy-3-methylbutanoate hydro-lyase (EC 4.2.1.9), encoded by nzo:SAMEA4504057_1057.
- D-Citramalate ⇌ H2O + Citraconate in the cytosol. (R)-2-Methylmalate Hydro-Lyase (EC 4.2.1.35), encoded by nwe:SAMEA3174300_0596 or nwe:SAMEA3174300_0599.
- Citraconate + H2O ⇌ D-erythro-3-Methylmalate in the cytosol. 2-methylmaleate hydratase, encoded by nwe:SAMEA3174300_0596 or nwe:SAMEA3174300_0599.
- D-erythro-3-Methylmalate + NAD → 2-Oxobutyrate + NADH + CO2 in the cytosol. (2R,3S)-3-methylmalate:NAD+ oxidoreductase (EC 1.1.1.85), encoded by nwe:SAMEA3174300_0595.
- Pyruvate + H+ + 2-Oxobutyrate ⇌ CO2 + 2-Aceto-2-hydroxybutanoate in the cytosol. Acetolactate Synthase (EC 2.2.1.6), encoded by nwe:SAMEA3174300_1084 or nwe:SAMEA3174300_1083 or rub:GBA63_11955.
- 2,3-Dihydroxy-3-methylvalerate → H2O + 3MOP in the cytosol. Dihydroxy-Acid Dehydratase (EC 4.2.1.9), encoded by nzo:SAMEA4504057_1057.